One subsystem of 394935.39 (emmamglass/ProbioticsAndWomensHealth), a genome-scale metabolic model of Chromobacterium haemolyticum: 42 reactions and 49 genes.
The model file names no subsystems; reactions are grouped by the subsystem or pathway that their identifiers have in BiGG, VMH, KEGG or MetaCyc, so a group may be only a fragment of its pathway.
The model names genes by KEGG entries, such as crz:D1345_06165. These are probably homologs, not this organism's own genes.

reaction | equation | compartment | EC | gene rule | PMID
Acyl-Coenzyme A Ligase | ATP + CoA + Palmitate → PPi + AMP + H+ + Palmitoyl-CoA | cytosol | 6.2.1.3 | crz:D1345_06165 or crz:D1345_00195 or bgm:CAL15_20670 or chae:CH06BL_13180 or chae:CH06BL_39830 or dps:DP0555 or kco:BWI95_19465 or mel:Metbo_0278 | -
Fatty-Acid Synthase | (R)-3-Hydroxyoctanoyl-[acyl-carrier protein] ⇌ H2O + (2E)-Octenoyl-[acp] | cytosol | 2.3.1.85, 2.3.1.86, 4.2.1.58 | chae:CH06BL_39540 or chae:CH06BL_35460 or crz:D1345_07325 | -
Enoyl-[Acyl-Carrier-Protein] Reductase (Nadph) (N-C8:0) | NADPH + H+ + (2E)-Octenoyl-[acp] ⇌ NADP + Octanoyl-ACP | cytosol | 1.3.1.10, 1.3.1.39, 2.3.1.85 | crz:D1345_06660 or chae:CH06BL_06290 | -
Fatty-Acyl-Acp Hydrolase (N-C8:0) | Octanoyl-ACP + H2O ⇌ octanoate + ACP + H+ | cytosol | 3.1.2.-, 3.1.2.14 | hhg:XM38_019620 or mic:Mic7113_1740 | -
Fatty-Acyl-Acp Hydrolase (N-C10:0) | Decanoyl-ACP + H2O ⇌ Decanoate + H+ + ACP | cytosol | 3.1.2.-, 3.1.2.14 | hhg:XM38_019620 or mic:Mic7113_1740 | -
3.1.2.21-RXN | Dodecanoyl-ACP + H2O ⇌ ddca + H+ + ACP | cytosol | 3.1.2.14, 3.1.2.21 | hhg:XM38_019620 or mic:Mic7113_1740 | -
3-oxo-hexanoyl-[acyl-carrier protein] synthase | Butyryl-ACP + Malonyl-acyl-carrierprotein- ⇌ CO2 + 3-Oxohexanoyl-[acp] + ACP | cytosol | 2.3.1.179, 2.3.1.180, 2.3.1.41 | crz:D1345_05130 or chae:CH06BL_35330 or sof:NCTC11214_00600 or nop:Nos7524_5381 or chae:CH06BL_35380 or dvn:HQ394_00695 or pagh:NIES204_44220 or fjo:Fjoh_4313 or aok:A3BBH6_12050 or mum:FCL38_13010 or chae:CH06BL_35350 | -
3-Hydroxyhexanoyl-[Acyl-Carrier Protein] Reductase | NADP + D-3-Hydroxyhexanoyl-[acp] ⇌ 3-Oxohexanoyl-[acp] + NADPH | cytosol | 1.1.1.100, 2.3.1.85, 2.3.1.86 | chae:CH06BL_23370 or chae:CH06BL_39510 or pvc:G3341_09035 or msa:Mycsm_05052 or crz:D1345_05120 or chae:CH06BL_18290 or chae:CH06BL_35360 or paut:Pdca_26420 or lys:LBYS11_11655 or fll:EI427_03530 or lal:AT746_12875 or dwd:DSCW_59070 or nre:BES08_08770 or crz:D1345_16455 or chae:CH06BL_06050 or sus:Acid_1849 | -
3-oxoacyl-[acyl-carrier-protein] synthase | Myristoyl-ACP + Malonyl-acyl-carrierprotein- ⇌ CO2 + 3-oxohexadecanoyl-acp + ACP | cytosol | 2.3.1.179, 2.3.1.180, 2.3.1.41 | crz:D1345_05130 or chae:CH06BL_35330 or sof:NCTC11214_00600 or nop:Nos7524_5381 or chae:CH06BL_35380 or dvn:HQ394_00695 or pagh:NIES204_44220 or fjo:Fjoh_4313 or aok:A3BBH6_12050 or mum:FCL38_13010 or chae:CH06BL_35350 | -
(3R)-3-Hydroxypalmitoyl-[acyl-carrier-protein]:NADP+ oxidoreductase | NADP + 2 H+ + R-3-hydroxypalmitoyl-acyl-carrierprotein- ⇌ NADPH + 3-oxohexadecanoyl-acp | cytosol | 1.1.1.100, 2.3.1.85, 2.3.1.86 | chae:CH06BL_23370 or chae:CH06BL_39510 or pvc:G3341_09035 or msa:Mycsm_05052 or crz:D1345_05120 or chae:CH06BL_18290 or chae:CH06BL_35360 or paut:Pdca_26420 or lys:LBYS11_11655 or fll:EI427_03530 or lal:AT746_12875 or dwd:DSCW_59070 or nre:BES08_08770 or crz:D1345_16455 or chae:CH06BL_06050 or sus:Acid_1849 | -
3-oxo-decanoyl-[acyl-carrier protein] synthase | Octanoyl-ACP + Malonyl-acyl-carrierprotein- ⇌ CO2 + 3-oxodecanoyl-acp + ACP | cytosol | 2.3.1.179, 2.3.1.180, 2.3.1.41 | crz:D1345_05130 or chae:CH06BL_35330 or sof:NCTC11214_00600 or nop:Nos7524_5381 or chae:CH06BL_35380 or dvn:HQ394_00695 or pagh:NIES204_44220 or fjo:Fjoh_4313 or aok:A3BBH6_12050 or mum:FCL38_13010 or chae:CH06BL_35350 | -
(3R)-3-Hydroxydecanoyl-[acyl-carrier-protein]:NADP+ oxidoreductase | NADP + (R)-3-Hydroxydecanoyl-[acyl-carrier protein] ⇌ 3-oxodecanoyl-acp + NADPH + H+ | cytosol | 1.1.1.100, 2.3.1.85, 2.3.1.86 | chae:CH06BL_23370 or chae:CH06BL_39510 or pvc:G3341_09035 or msa:Mycsm_05052 or crz:D1345_05120 or chae:CH06BL_18290 or chae:CH06BL_35360 or paut:Pdca_26420 or lys:LBYS11_11655 or fll:EI427_03530 or lal:AT746_12875 or dwd:DSCW_59070 or nre:BES08_08770 or crz:D1345_16455 or chae:CH06BL_06050 or sus:Acid_1849 | -
Beta-Ketoacyl-Acp Synthetase | Dodecanoyl-ACP + Malonyl-acyl-carrierprotein- ⇌ CO2 + 3-oxotetradecanoyl-acp + ACP | cytosol | 2.3.1.179, 2.3.1.180, 2.3.1.41 | crz:D1345_05130 or chae:CH06BL_35330 or sof:NCTC11214_00600 or nop:Nos7524_5381 or chae:CH06BL_35380 or dvn:HQ394_00695 or pagh:NIES204_44220 or fjo:Fjoh_4313 or aok:A3BBH6_12050 or mum:FCL38_13010 or chae:CH06BL_35350 | -
3-Oxo-Meristoyl-[Acyl-Carrier Protein] Reductase | NADP + HMA ⇌ 3-oxotetradecanoyl-acp + NADPH | cytosol | 1.1.1.100, 2.3.1.85, 2.3.1.86 | chae:CH06BL_23370 or chae:CH06BL_39510 or pvc:G3341_09035 or msa:Mycsm_05052 or crz:D1345_05120 or chae:CH06BL_18290 or chae:CH06BL_35360 or paut:Pdca_26420 or lys:LBYS11_11655 or fll:EI427_03530 or lal:AT746_12875 or dwd:DSCW_59070 or nre:BES08_08770 or crz:D1345_16455 or chae:CH06BL_06050 or sus:Acid_1849 | -
3-oxo-octanoyl-[acyl-carrier protein] synthase | Hexanoyl-ACP + H+ + Malonyl-acyl-carrierprotein- ⇌ CO2 + 3-oxooctanoyl-acp + ACP | cytosol | 2.3.1.179, 2.3.1.180, 2.3.1.41 | crz:D1345_05130 or chae:CH06BL_35330 or sof:NCTC11214_00600 or nop:Nos7524_5381 or chae:CH06BL_35380 or dvn:HQ394_00695 or pagh:NIES204_44220 or fjo:Fjoh_4313 or aok:A3BBH6_12050 or mum:FCL38_13010 or chae:CH06BL_35350 | -
(3R)-3-Hydroxyoctanoyl-[acyl-carrier-protein]:NADP+ oxidoreductase | NADP + (R)-3-Hydroxyoctanoyl-[acyl-carrier protein] ⇌ 3-oxooctanoyl-acp + NADPH + H+ | cytosol | 1.1.1.100, 2.3.1.85, 2.3.1.86 | chae:CH06BL_23370 or chae:CH06BL_39510 or pvc:G3341_09035 or msa:Mycsm_05052 or crz:D1345_05120 or chae:CH06BL_18290 or chae:CH06BL_35360 or paut:Pdca_26420 or lys:LBYS11_11655 or fll:EI427_03530 or lal:AT746_12875 or dwd:DSCW_59070 or nre:BES08_08770 or crz:D1345_16455 or chae:CH06BL_06050 or sus:Acid_1849 | -
Acetoacetyl-[Acyl-Carrier Protein] Synthase | Acetyl-ACP + Malonyl-acyl-carrierprotein- ⇌ CO2 + Acetoacetyl-ACP + ACP | cytosol | 2.3.1.179, 2.3.1.180, 2.3.1.41 | crz:D1345_05130 or chae:CH06BL_35330 or sof:NCTC11214_00600 or nop:Nos7524_5381 or chae:CH06BL_35380 or dvn:HQ394_00695 or pagh:NIES204_44220 or fjo:Fjoh_4313 or aok:A3BBH6_12050 or mum:FCL38_13010 or chae:CH06BL_35350 | -
(3R)-3-Hydroxybutanoyl-[acyl-carrier protein]:NADP+ oxidoreductase | NADP + (R)-3-Hydroxybutanoyl-[acyl-carrier protein] ⇌ Acetoacetyl-ACP + NADPH | cytosol | 1.1.1.100, 2.3.1.85, 2.3.1.86 | chae:CH06BL_23370 or chae:CH06BL_39510 or pvc:G3341_09035 or msa:Mycsm_05052 or crz:D1345_05120 or chae:CH06BL_18290 or chae:CH06BL_35360 or paut:Pdca_26420 or lys:LBYS11_11655 or fll:EI427_03530 or lal:AT746_12875 or dwd:DSCW_59070 or nre:BES08_08770 or crz:D1345_16455 or chae:CH06BL_06050 or sus:Acid_1849 | -
3-oxo-dodecanoyl-[acyl-carrier protein] synthase | Decanoyl-ACP + Malonyl-acyl-carrierprotein- ⇌ CO2 + 3-oxododecanoyl-acp + ACP | cytosol | 2.3.1.179, 2.3.1.180, 2.3.1.41 | crz:D1345_05130 or chae:CH06BL_35330 or sof:NCTC11214_00600 or nop:Nos7524_5381 or chae:CH06BL_35380 or dvn:HQ394_00695 or pagh:NIES204_44220 or fjo:Fjoh_4313 or aok:A3BBH6_12050 or mum:FCL38_13010 or chae:CH06BL_35350 | -
3-Oxo-Dodecanoyl-[Acyl-Carrier Protein] Reductase | NADP + D-3-Hydroxydodecanoyl-[acp] ⇌ 3-oxododecanoyl-acp + NADPH | cytosol | 1.1.1.100, 2.3.1.85, 2.3.1.86 | chae:CH06BL_23370 or chae:CH06BL_39510 or pvc:G3341_09035 or msa:Mycsm_05052 or crz:D1345_05120 or chae:CH06BL_18290 or chae:CH06BL_35360 or paut:Pdca_26420 or lys:LBYS11_11655 or fll:EI427_03530 or lal:AT746_12875 or dwd:DSCW_59070 or nre:BES08_08770 or crz:D1345_16455 or chae:CH06BL_06050 or sus:Acid_1849 | -
3-Oxoacyl-[Acyl-Carrier-Protein] Synthase Homolog | hexadecanoyl-acp + H+ + Malonyl-acyl-carrierprotein- ⇌ 3-Oxostearoyl-[acp] + CO2 + ACP | cytosol | 2.3.1.-, 2.3.1.179, 2.3.1.41 | crz:D1345_05130 or chae:CH06BL_35330 or sof:NCTC11214_00600 or nop:Nos7524_5381 or chae:CH06BL_35380 or dvn:HQ394_00695 or pagh:NIES204_44220 or fjo:Fjoh_4313 or aok:A3BBH6_12050 or mum:FCL38_13010 or chae:CH06BL_35350 | -
FabD | H+ + Malonyl-CoA + ACP ⇌ CoA + Malonyl-acyl-carrierprotein- | cytosol | 2.3.1.39, 2.3.1.85, 2.3.1.86 | crz:D1345_05115 | -
Trans Oct-2-Enoyl-[Acp] Reductase | NAD + Octanoyl-ACP ⇌ NADH + H+ + (2E)-Octenoyl-[acp] | cytosol | 1.3.1.9, 2.3.1.86 | crz:D1345_06660 or chae:CH06BL_06290 or cvi:CV_2194 | -
Fatty-Acid Synthase | D-3-Hydroxyhexanoyl-[acp] ⇌ (2E)-Hexenoyl-[acp] + H2O | cytosol | 2.3.1.85, 2.3.1.86, 4.2.1.58 | chae:CH06BL_39540 or chae:CH06BL_35460 or crz:D1345_07325 | -
Enoyl-[Acyl-Carrier-Protein] Reductase (Nadph) (N-C6:0) | NADPH + H+ + (2E)-Hexenoyl-[acp] ⇌ NADP + Hexanoyl-ACP | cytosol | 1.3.1.10, 1.3.1.39, 2.3.1.85 | crz:D1345_06660 or chae:CH06BL_06290 | -
Trans Hex-2-Enoyl-[Acp]-Reductase | NAD + Hexanoyl-ACP ⇌ NADH + H+ + (2E)-Hexenoyl-[acp] | cytosol | 1.3.1.9, 2.3.1.86 | crz:D1345_06660 or chae:CH06BL_06290 or cvi:CV_2194 | -
Fatty-Acid Synthase | (R)-3-Hydroxydecanoyl-[acyl-carrier protein] ⇌ (2E)-Decenoyl-[acp] + H2O + H+ | cytosol | 2.3.1.85, 2.3.1.86, 4.2.1.58 | chae:CH06BL_39540 or chae:CH06BL_35460 or crz:D1345_07325 | -
2enoyl-acp reductase (c10:0) | NAD + Decanoyl-ACP ⇌ NADH + 2 H+ + (2E)-Decenoyl-[acp] | cytosol | 1.3.1.9, 2.3.1.86 | crz:D1345_06660 or chae:CH06BL_06290 or cvi:CV_2194 | -
Enoyl-[Acyl-Carrier-Protein] Reductase (Nadph) (N-C10:0) | NADPH + 2 H+ + (2E)-Decenoyl-[acp] ⇌ NADP + Decanoyl-ACP | cytosol | 1.3.1.10, 2.3.1.85 | crz:D1345_06660 or chae:CH06BL_06290 | -
Crotonoyl-[Acyl-Carrier-Protein] Hydratase | (R)-3-Hydroxybutanoyl-[acyl-carrier protein] ⇌ But-2-enoyl-[acyl-carrier protein] + H2O | cytosol | 4.2.1.58 | chae:CH06BL_39540 or chae:CH06BL_35460 or crz:D1345_07325 | -
2enoyl-acp reductase (c4:0) | NAD + Butyryl-ACP ⇌ NADH + 2 H+ + But-2-enoyl-[acyl-carrier protein] | cytosol | 1.3.1.9, 2.3.1.86 | crz:D1345_06660 or chae:CH06BL_06290 or cvi:CV_2194 | -
Enoyl-[Acyl-Carrier-Protein] Reductase (Nadph) (N-C4:0) | NADPH + 2 H+ + But-2-enoyl-[acyl-carrier protein] ⇌ NADP + Butyryl-ACP | cytosol | 1.3.1.10 | crz:D1345_06660 or chae:CH06BL_06290 | -
Fatty-Acid Synthase | D-3-Hydroxydodecanoyl-[acp] ⇌ (2E)-Dodecenoyl-[acp] + H2O | cytosol | 2.3.1.85, 2.3.1.86, 4.2.1.58 | chae:CH06BL_39540 or chae:CH06BL_35460 or crz:D1345_07325 | -
Trans Dodec-2-Enoyl-[Acp] Reductase | NAD + Dodecanoyl-ACP ⇌ NADH + 2 H+ + (2E)-Dodecenoyl-[acp] | cytosol | 1.3.1.9, 2.3.1.86 | crz:D1345_06660 or chae:CH06BL_06290 or cvi:CV_2194 | -
Enoyl-[Acyl-Carrier-Protein] Reductase (Nadph) (N-C12:0) | NADPH + 2 H+ + (2E)-Dodecenoyl-[acp] ⇌ NADP + Dodecanoyl-ACP | cytosol | 1.3.1.10, 1.3.1.39, 2.3.1.85 | crz:D1345_06660 or chae:CH06BL_06290 | -
Fatty-Acid Synthase | HMA ⇌ (2E)-Tetradecenoyl-[acp] + H2O | cytosol | 2.3.1.85, 2.3.1.86, 4.2.1.59 | chae:CH06BL_39540 or chae:CH06BL_35460 or crz:D1345_07325 | -
C-acyltransferase(decarboxylating, oxoacyl- and enoyl-reducing) | NAD + Myristoyl-ACP ⇌ NADH + 2 H+ + (2E)-Tetradecenoyl-[acp] | cytosol | 1.3.1.9, 2.3.1.86 | crz:D1345_06660 or chae:CH06BL_06290 or cvi:CV_2194 | -
C-acyltransferase(decarboxylating, oxoacyl- and enoyl-reducing and | NADP + Myristoyl-ACP ⇌ NADPH + 2 H+ + (2E)-Tetradecenoyl-[acp] | cytosol | 1.3.1.10, 2.3.1.85 | crz:D1345_06660 or chae:CH06BL_06290 | -
Fatty-Acid Synthase | R-3-hydroxypalmitoyl-acyl-carrierprotein- + 2 H+ ⇌ (2E)-Hexadecenoyl-[acp] + H2O | cytosol | 2.3.1.85, 2.3.1.86, 4.2.1.61 | chae:CH06BL_39540 or chae:CH06BL_35460 or crz:D1345_07325 | -
Hexadecanoyl-[Acyl-Carrier Protein:Malonyl-Coa | NADPH + H+ + (2E)-Hexadecenoyl-[acp] ⇌ NADP + hexadecanoyl-acp | cytosol | 1.3.1.10, 2.3.1.85 | crz:D1345_06660 or chae:CH06BL_06290 | -
2enoyl-acp reductase (c16:0) | NAD + hexadecanoyl-acp ⇌ NADH + H+ + (2E)-Hexadecenoyl-[acp] | cytosol | 1.3.1.9, 2.3.1.86 | crz:D1345_06660 or chae:CH06BL_06290 or cvi:CV_2194 | -
ACCOACr | ATP + Acetyl-CoA + H2CO3 → Malonyl-CoA + ADP + Phosphate + H+ | cytosol | 6.4.1.2 | crz:D1345_03250 or crz:D1345_08070 or crz:D1345_03255 or chae:CH06BL_36830 or crz:D1345_13905 | -

Subsystem: Fatty acid biosynthesis